Cysteine and methionine metabolism in Veillonella dispar
Subsystem of Veillonella_dispar (ChildrenGutMicrobialGEMs), a genome-scale metabolic model of Veillonella dispar. It holds 17 reactions.

- O-Acetyl-L-homoserine + H2S → H+ + Acetate + Homocysteine in the cytosol. O-Acetyl-L-homoserine acetate-lyase (adding methanethiol) (EC 2.5.1.49), no gene assigned. KEGG R01287.
- O-Acetyl-L-homoserine + L-Cysteine ⇌ Acetate + Cystathionine in the cytosol. O-Acetyl-L-homoserine succinate-lyase (adding cysteine) (EC 2.5.1.48), no gene assigned. KEGG R03217.
- Homocysteine + 5-Methyltetrahydrofolate ⇌ L-Methionine + Tetrahydrofolate in the cytosol. 5-Methyltetrahydrofolate:L-homocysteine S-methyltransferase (EC 2.1.1.13), no gene assigned. KEGG R00946.
- ATP + L-Methionine + H2O → Phosphate + PPi + S-Adenosyl-L-methionine in the cytosol. ATP:L-methione S-adenosyltransferase (EC 2.5.1.6), no gene assigned. KEGG R00177.
- H+ + S-Adenosyl-L-methionine → CO2 + S-Adenosylmethioninamine in the cytosol. S-Adenosyl-L-methionine carboxy-lyase (EC 4.1.1.50), no gene assigned. KEGG R00178.
- Putrescine + S-Adenosylmethioninamine → H+ + 5-Methylthioadenosine + Spermidine in the cytosol. S-Adenosylmethioninamine:putrescine 3-aminopropyltransferase (EC 2.5.1.16), no gene assigned. KEGG R01920.
- H+ + Phosphate + 5-Methylthioadenosine ⇌ Adenine + methylthioribose-1-phosphate in the cytosol. 5'-Methylthioadenosine:orthophosphate (EC 2.4.2.28), no gene assigned. KEGG R01402.
- methylthioribose-1-phosphate ⇌ methylthioribulose-1-phosphate in the cytosol. 5-Methylthio-5-deoxy-D-ribose-1-phosphate ketol-isomerase (EC 5.3.1.23), no gene assigned. KEGG R04420.
- Homocysteine + S-Adenosyl-L-methionine → H+ + L-Methionine + S-Adenosyl-homocysteine in the cytosol. S-Adenosyl-L-methionine:L-homocysteine S-methyltransferase (EC 2.1.1.10), no gene assigned. KEGG R00650.
- H2O + S-Adenosyl-homocysteine ⇌ Homocysteine + Adenosine in the cytosol. S-Adenosyl-L-homocysteine hydrolase (EC 3.3.1.1), no gene assigned. KEGG R00192.
- trdox + L-Methionine + H2O ⇌ trdrd + L-Methionine S-oxide in the cytosol. L-methionine:oxidized-thioredoxin S-oxidoreductase (EC 1.8.4.13), no gene assigned. KEGG R02025.
- O-Acetyl-L-homoserine + H2S2O3 + trdrd → Acetate + trdox + Homocysteine + Sulfite in the cytosol. O-Acetyl-L-homoserine acetate-lyase (adding methanethiol) (EC 2.5.1.49), no gene assigned. KEGG R02026.
- L-Homoserine + Succinyl-CoA → CoA + O-Succinyl-L-homoserine in the cytosol. Succinyl-CoA:L-homoserine O-succinyltransferase (EC 2.3.1.46), no gene assigned. KEGG R01777.
- H2O + O-Succinyl-L-homoserine → H+ + Succinate + NH3 + 2-Oxobutyrate in the cytosol. O-Succinyl-L-homoserine succinate-lyase (adding cysteine) (EC 2.5.1.48), no gene assigned. KEGG R00999.
- H2S + O-Succinyl-L-homoserine → H+ + Homocysteine + Succinate in the cytosol. O-Succinyl-L-homoserine succinate-lyase (adding cysteine) (EC 2.5.1.-), no gene assigned. KEGG R01288.
- Acetyl-CoA + L-Serine → CoA + O-Acetyl-L-serine in the cytosol. serine O-acetyltransferase (EC 2.3.1.30), no gene assigned. KEGG R00586.
- H2S + O-Acetyl-L-serine → H+ + Acetate + L-Cysteine in the cytosol. O3-Acetyl-L-serine acetate-lyase (adding hydrogen sulfide) (EC 2.5.1.47), no gene assigned. KEGG R00897.